Synthesis and degradation of ketone bodies in Enterobacter cloacae subsp. dissolvens SDM
Subsystem of Path2Models BMID000000142534, a genome-scale metabolic model of Enterobacter cloacae subsp. dissolvens SDM. It holds 3 reactions and 5 genes.
The model assigns no subsystems; reactions are grouped by the KEGG pathway of their KEGG reaction, so a group may be only a fragment of its pathway. Arrows are two-way because the pipeline did not curate directions.

1. (R)-3-Hydroxybutanoate:NAD+ oxidoreductase (MNXR943_i), EC 1.1.1.30
   (R)-3-hydroxybutanoate + NAD(+) <=> H(+) + NADH(2-) + acetoacetate  (intracellular)
   Genes: A3UG_09225

2. succinyl-CoA:acetoacetate CoA-transferase (MNXR3946_i), EC 2.8.3.5
   acetoacetate + succinyl-CoA(5-) <=> acetoacetyl-CoA(4-) + succinate(2-)  (intracellular)
   Genes: A3UG_09240 or A3UG_09245

3. Acetyl-CoA:acetyl-CoA C-acetyltransferase (MNXR341_i), EC 2.3.1.16, 2.3.1.9
   CoA + acetoacetyl-CoA(4-) <=> 2 acetyl-CoA(4-)  (intracellular)
   Genes: A3UG_09235 or A3UG_18455

Genes: A3UG_09235, A3UG_18455, A3UG_09225, A3UG_09240, A3UG_09245